Pathway: Streptomycin biosynthesis - Dokdonia sp. MED134
KEGG pathway dok00521
Organism: Dokdonia sp. MED134 (Prokaryotes > Bacteria > Bacteroidota > Dokdonia)
Genes are placed on KEGG's reference pathway by orthology. The organism may not use every step.
Class: Metabolism > Biosynthesis of other secondary metabolites

dTDP-L-Rha biosynthesis, Glc-1P => dTDP-L-Rha (module M00793, complete in this genome)
1) D-Glucose 1-phosphate => dTDP-glucose. dTTP + D-Glucose 1-phosphate <=> Diphosphate + dTDP-glucose (R02328, EC 2.7.7.24). Catalysed by glucose-1-phosphate thymidylyltransferase: rmlA (MED134_06024), MED134_09586.
2) dTDP-glucose => dTDP-4-oxo-6-deoxy-D-glucose. dTDP-glucose <=> dTDP-4-oxo-6-deoxy-D-glucose + H2O (R06513, EC 4.2.1.46). Catalysed by dTDP-glucose 4,6-dehydratase: rfbB (MED134_06029), MED134_09416.
3) dTDP-4-oxo-6-deoxy-D-glucose <=> dTDP-4-dehydro-beta-L-rhamnose (R06514, EC 5.1.3.13). Catalysed by dTDP-4-dehydrorhamnose 3,5-epimerase: rfbC (MED134_06019).
4) dTDP-4-dehydro-beta-L-rhamnose => dTDP-L-rhamnose. dTDP-L-rhamnose + NADP+ <=> dTDP-4-dehydro-beta-L-rhamnose + NADPH + H+ (R02777, EC 1.1.1.133). Catalysed by dTDP-4-dehydrorhamnose reductase: rfbD (MED134_06014).

Further reactions
* D-Glucose 1-phosphate <=> D-Glucose 6-phosphate (R08639, EC 5.4.2.2). Catalysed by phosphoglucomutase: manB (MED134_03849).

Modules complete in this genome
* dTDP-L-Rha biosynthesis, Glc-1P => dTDP-L-Rha (M00793)
